Streptomycin biosynthesis in Lacticaseibacillus paracasei subsp. paracasei Lpp37
Subsystem of Lactobacillus paracasei subsp. paracasei Lpp37 (Tjmoutinho/Lactobacillus), a genome-scale metabolic model of Lacticaseibacillus paracasei subsp. paracasei Lpp37. It holds 6 reactions and 7 genes.
The model file names no subsystems; reactions are grouped by the subsystem or pathway that their identifiers have in BiGG, VMH, KEGG or MetaCyc, so a group may be only a fragment of its pathway.

1. dTDPglucose 4,6-hydro-lyase, EC 4.2.1.46
   dTDPglucose -> H2O + dTDP-4-oxo-6-deoxy-D-glucose  (cytosol)
   Genes: 1256210_._3_._peg_._2949 or 1256210_._3_._peg_._2959

2. dTDP-4-dehydro-6-deoxy-D-glucose 3,5-epimerase, EC 5.1.3.13
   dTDP-4-oxo-6-deoxy-D-glucose <-> dTDP-4-oxo-L-rhamnose  (cytosol)
   Genes: 1256210_._3_._peg_._2948

3. 1D-myo-Inositol 3-phosphate phosphohydrolase, EC 3.1.3.25
   H2O + Inositol 3-phosphate -> Phosphate + L-Inositol  (cytosol)
   Genes: 1256210_._3_._peg_._1799

4. myo-Inositol:NAD+ 2-oxidoreductase, EC 1.1.1.18
   NAD + L-Inositol <-> NADH + H+ + 2-Inosose  (cytosol)
   Genes: 1256210_._3_._peg_._354

5. ATP:streptomycin 6-phosphotransferase, EC 2.7.1.72
   ATP + Streptomycin <-> ADP + Streptomycin 6-phosphate  (cytosol)
   Genes: 1256210_._3_._peg_._1349

6. ATP:D-glucose 6-phosphotransferase, EC 2.7.1.1, 2.7.1.2
   ATP + D-Glucose <-> ADP + H+ + D-glucose-6-phosphate  (cytosol)
   Genes: 1256210_._3_._peg_._2620

Genes: 1256210_._3_._peg_._2948, 1256210_._3_._peg_._2949, 1256210_._3_._peg_._2959, 1256210_._3_._peg_._354, 1256210_._3_._peg_._1799, 1256210_._3_._peg_._1349, 1256210_._3_._peg_._2620